Rhamnolipid Biosynthesis RL(12:1(3-OH,5Z)/10:0(3-OH)) (PW123727)

Organism: Pseudomonas aeruginosa
Category: Metabolic

Summary:
Rhamnolipids (RL) consist of a fatty acyl moiety composed of a 3-(3-hydroxyalkanoyloxy)alkaloid acid (HAA) and a sugar moiety composed of one or two rhamnose sugars. Rhamnolipids function as surfactants and virulence factors and are involved in biofilm formation and cell motility. The rhamnose sugar component is produced via the dTDP-L-rhamnose biosynthetic pathway which forms dTDP-L-rhamnose from glucose 6-phosphate (G6P) in five steps. First, glucose 6-phosphate is converted into glucose 1-phosphate (G1P) via the enzyme phosphoglucomutase (AlgC). Second, glucose 1-phosphate is converted into dTDP-D-glucose via the enzyme glucose-1-phosphate thymidylyltransferase (RmlA). Third, dTDP-D-glucose is converted into dTDP-4-dehydro-6-deoxy-D-glucose via the enzyme dTDP-glucose 4,6-dehydratase (RmlB). Fourth, dTDP-4-dehydro-6-deoxy-D-glucose is converted into dTDP-4-dehydro-L-rhamnose via the enzyme dTDP-4-dehydrorhamnose 3,5-epimerase (RmlC). Fifth, dTDP-4-dehydro-L-rhamnose is converted into dTDP-L-rhamnose via the enzyme dTDP-4-dehydrorhamnose reductase (RmlD). The HAA component is synthesized from 3-hydroxyacyl-[acyl-carrier protein] diverted from fatty acid biosynthesis via the enzyme 3-(3-hydroxydecanoyloxy)decanoate synthase (RhIA). The final step in rhamnolipid biosynthesis is the formation of the glycosidic link between the rhamnose sugar component and the HAA component. This is accomplished by two rhamnosyltransferases (RhlB and RhlC) which catalyze sequential glycosyl transfer reactions to first form mono-rhamnolipids (via RhIB) and then di-rhamnolipids (via RhIC). RHlA, RHlB, and RHlC are associated with the inner membrane.

Reactions among these elements:
1. 2 (3R)-3-Hydroxyacyl-[acyl-carrier protein]  + Water => HAA(12:1(3-OH,5Z)/10:0(3-OH)) + Hydrogen Ion + 2 [Acyl-carrier protein]; catalysed by Rhamnosyltransferase subunit A (rhlA)
2. Glucose 6-phosphate <=> Glucose 1-phosphate; catalysed by Phosphomannomutase/phosphoglucomutase (algC)
3. Thymidine 5'-triphosphate + Glucose 1-phosphate => dTDP-D-glucose + Pyrophosphate; catalysed by Glucose-1-phosphate thymidylyltransferase
4. dTDP-D-glucose => dTDP-4-dehydro-6-deoxy-D-glucose + Water; catalysed by dTDP-glucose 4,6-dehydratase
5. dTDP-4-dehydro-6-deoxy-D-glucose <=> dTDP-4-dehydro-β-L-rhamnose; catalysed by dTDP-4-dehydrorhamnose 3,5-epimerase (rmlC)
6. dTDP-4-dehydro-β-L-rhamnose + NADPH + Hydrogen Ion => NADP + dTDP-β-L-rhamnose; catalysed by dTDP-4-Dehydrorhamnose reductase, dTDP-4-dehydrorhamnose reductase

Proteins:
Phosphomannomutase/phosphoglucomutase (algC, P26276); dTDP-4-dehydrorhamnose 3,5-epimerase (rmlC, Q7AYQ8); dTDP-4-dehydrorhamnose 3,5-epimerase (rmlC, Q9HU21); 3-(3-Hydroxydecanoyloxy)decanoate synthase (rhlA, Q51559); Glucose-1-phosphate thymidylyltransferase; dTDP-glucose 4,6-dehydratase; dTDP-4-dehydrorhamnose reductase; Rhamnosyltransferase chain B; Rhamnosyltransferase 2

Genes in the diagram:
rmlA, rmlB, rmlD, rhlB, rhlC

Metabolites:
(3R)-3-Hydroxyacyl-[acyl-carrier protein] ; [ACP]; [Acyl-carrier protein]; diRL(12:1(3-OH,5Z)/10:0(3-OH)); dTDP-4-dehydro-6-deoxy-D-glucose; dTDP-4-dehydro-β-L-rhamnose; dTDP-D-glucose; dTDP-β-L-rhamnose; Fatty acid; Glucose 1-phosphate; Glucose 6-phosphate; HAA(12:1(3-OH,5Z)/10:0(3-OH)); Hydrogen Ion; Magnesium; monoRL(12:1(3-OH,5Z)/10:0(3-OH)); NAD; NADP; NADPH; Pyrophosphate; Thymidine 5'-triphosphate; Water

References:
PMID 16160828, PMID 10521708, PMID 30919102, PMID 18326581